Cardiolipin Biosynthesis CL(i-12:0/i-12:0/i-18:0/a-13:0) (SMP0051279, PW052187)

Organism: Homo sapiens
Category: Disease

Steps:
1. NADH + Dihydroxyacetone phosphate + Hydrogen Ion => NAD + Glycerol 3-phosphate; catalysed by Glycerol-3-phosphate dehydrogenase [NAD(+)], cytoplasmic (GPD1)
2. Isododecanoyl-CoA + Glycerol 3-phosphate => Coenzyme A + LPA(i-12:0/0:0); catalysed by Glycerol-3-phosphate acyltransferase 1, mitochondrial (GPAM)
3. LPA(i-12:0/0:0) + Isododecanoyl-CoA => Coenzyme A + PA(i-12:0/i-12:0); catalysed by 1-acyl-sn-glycerol-3-phosphate acyltransferase epsilon (AGPAT5)
4. PA(i-12:0/i-12:0) + Cytidine triphosphate => Pyrophosphate + CDP-DG(i-12:0/i-12:0); catalysed by Phosphatidate cytidylyltransferase 2 (CDS2); EC 2.7.7.41
5. CDP-DG(i-12:0/i-12:0) + Glycerol 3-phosphate => Cytidine monophosphate + PGP(i-12:0/i-12:0); catalysed by CDP-diacylglycerol--glycerol-3-phosphate 3-phosphatidyltransferase, mitochondrial (PGS1); EC 2.7.8.5
6. Water + PGP(i-12:0/i-12:0) => PG(i-12:0/i-12:0) + Phosphate; catalysed by Phosphatidylglycerophosphatase and protein-tyrosine phosphatase 1 (PTPMT1)
7. PG(i-12:0/i-12:0) + CDP-DG(i-18:0/a-13:0) => Cytidine monophosphate + CL(i-12:0/i-12:0/i-18:0/a-13:0); catalysed by Cardiolipin synthase (CRLS1)

Linked pathways:
Glycolysis via Dihydroxyacetone phosphate

Proteins:
Phosphatidate cytidylyltransferase 2 (CDS2, O95674); Cardiolipin synthase (CRLS1, Q9UJA2); CDP-diacylglycerol--glycerol-3-phosphate 3-phosphatidyltransferase, mitochondrial (PGS1, Q32NB8); Glycerol-3-phosphate acyltransferase 1, mitochondrial (GPAM, Q9HCL2); Glycerol-3-phosphate dehydrogenase [NAD(+)], cytoplasmic (GPD1, P21695); Phosphatidylglycerophosphatase and protein-tyrosine phosphatase 1 (PTPMT1, Q8WUK0); 1-acyl-sn-glycerol-3-phosphate acyltransferase epsilon (AGPAT5, Q9NUQ2)

Metabolites:
CDP-DG(i-12:0/i-12:0); CDP-DG(i-18:0/a-13:0); CL(i-12:0/i-12:0/i-18:0/a-13:0); Coenzyme A; Cytidine monophosphate; Cytidine triphosphate; Dihydroxyacetone phosphate; Glycerol 3-phosphate; Hydrogen Ion; Isododecanoyl-CoA; LPA(i-12:0/0:0); NAD; NADH; PA(i-12:0/i-12:0); PG(i-12:0/i-12:0); PGP(i-12:0/i-12:0); Phosphate; Pyrophosphate; Water

Description:
Cardiolipin (CL) is an important component of the inner mitochondrial membrane where it constitutes about 20% of the total lipid composition. It is essential for the optimal function of numerous enzymes that are involved in mitochondrial energy metabolism. (Wikipedia) Cardiolipin biosynthesis occurs mainly in the mitochondria, but there also exists an alternative synthesis route for CDP-diacylglycerol that takes place in the endoplasmic reticulum. This second route may supplement this pathway. All membrane-localized enzymes are coloured dark green in the image. First, dihydroxyacetone phosphate (or glycerone phosphate) from glycolysis is used by the cytosolic enzyme glycerol-3-phosphate dehydrogenase [NAD(+)] to synthesize sn-glycerol 3-phosphate. Second, the mitochondrial outer membrane enzyme glycerol-3-phosphate acyltransferase esterifies an acyl-group to the sn-1 position of sn-glycerol 3-phosphate to form 1-acyl-sn-glycerol 3-phosphate (lysophosphatidic acid or LPA). Third, the enzyme 1-acyl-sn-glycerol-3-phosphate acyltransferase converts LPA into phosphatidic acid (PA or 1,2-diacyl-sn-glycerol 3-phosphate) by esterifying an acyl-group to the sn-2 position of the glycerol backbone. PA is then transferred to the inner mitochondrial membrane to continue cardiolipin synthesis. Fourth, magnesium-dependent phosphatidate cytidylyltransferase catalyzes the conversion of PA into CDP-diacylglycerol. Fifth, CDP-diacylglycerol--glycerol-3-phosphate 3-phosphatidyltransferase synthesizes phosphatidylglycerophosphate (PGP). Sixth, phosphatidylglycerophosphatase and protein-tyrosine phosphatase dephosphorylates PGP to form phosphatidylglycerol (PG). Last, cardiolipin synthase catalyzes the synthesis of cardiolipin by transferring a phosphatidyl group from a second CDP-diacylglycerol to PG. It requires a divalent metal cation cofactor. Newly synthesized cardiolipins undergo remodeling, a process carried out by the enzyme tafazzin. A mutated tafazzin gene disrupts this post-synthetic remodeling and causes Barth syndrome (BTHS), an X-linked human disease (PMID: 16973164). BTHS patients seem to lack acyl specificity and consequently, many potential cardiolipin species can exist (PMID: 16226238).

References:
PMID 16678169, PMID 21173190, PMID 22409430, PMID 18238778, PMID 16460752, PMID 24549054, PMID 7772607, PMID 14702039, PMID 17974005